Transport [c, ce] in Saccharomyces cerevisiae S288C
Subsystem of Model Exported from COBRA Toolbox (hongzhonglu/yeast_GEM_multi_omics_analysis), a genome-scale metabolic model of Saccharomyces cerevisiae S288C. It holds 29 reactions and 2 genes.

1. (1->3)-beta-D-glucan transport (r_1543)
   (1->3)-beta-D-glucan (s_0001) <=> (1->3)-beta-D-glucan (s_0002)  (cytoplasm)

2. choline transport (r_1684)
   choline (s_0511) <=> choline (s_0512)  (cytoplasm)
   Genes: HNM1 [YGL077C] or PNS1 [YOR161C]

3. ATP transport, cytoplasm-cell envelope (r_3601)
   ATP (s_0434) <=> ATP (s_2856)  (cytoplasm)

4. ADP transport, cytoplasm-cell envelope (r_3602)
   ADP (s_0394) <=> ADP (s_3324)  (cytoplasm)

5. H+ transport, cytoplasm-cell envelope (r_3603)
   H+ (s_0794) <=> H+ (s_0793)  (cytoplasm)

6. palmitate transport, cell envelope-cytoplasm (r_3608)
   palmitate (s_3463) <=> palmitate (s_1286)  (cytoplasm)

7. palmitoleate transport, cell envelope-cytoplasm (r_3609)
   palmitoleate (s_3451) <=> palmitoleate (s_1293)  (cytoplasm)

8. stearate transport, cell envelope-cytoplasm (r_3610)
   stearate (s_3464) <=> stearate (s_1449)  (cytoplasm)

9. oleate transport, cell envelope-cytoplasm (r_3611)
   oleate (s_3459) <=> oleate (s_1260)  (cytoplasm)

10. icosanoyl-CoA transport, cell envelope-cytoplasm (r_3612)
   icosanoyl-CoA (s_2861) <=> icosanoyl-CoA (s_2878)  (cytoplasm)

11. docosanoyl-CoA transport, cell envelope-cytoplasm (r_3613)
   docosanoyl-CoA (s_2863) <=> docosanoyl-CoA (s_2880)  (cytoplasm)

12. tetracosanoyl-CoA transport, cell envelope-cytoplasm (r_3614)
   tetracosanoyl-CoA (s_2865) <=> tetracosanoyl-CoA (s_1479)  (cytoplasm)

13. hexacosanoyl-CoA transport, cell envelope-cytoplasm (r_3615)
   hexacosanoyl-CoA (s_2867) <=> hexacosanoyl-CoA (s_0816)  (cytoplasm)

14. 1-phosphatidyl-1D-myo-inositol 4,5-bisphosphate (1-16:0, 2-16:1) transport, cell envelope-cytoplasm (r_3616)
   1-phosphatidyl-1D-myo-inositol 4,5-bisphosphate (1-16:0, 2-16:1) (s_3408) <=> 1-phosphatidyl-1D-myo-inositol 4,5-bisphosphate (1-16:0, 2-16:1) (s_3496)  (cytoplasm)

15. 1-phosphatidyl-1D-myo-inositol 4,5-bisphosphate (1-16:1, 2-16:1) transport, cell envelope-cytoplasm (r_3617)
   1-phosphatidyl-1D-myo-inositol 4,5-bisphosphate (1-16:1, 2-16:1) (s_3409) <=> 1-phosphatidyl-1D-myo-inositol 4,5-bisphosphate (1-16:1, 2-16:1) (s_3499)  (cytoplasm)

16. 1-phosphatidyl-1D-myo-inositol 4,5-bisphosphate (1-18:0, 2-16:1) transport, cell envelope-cytoplasm (r_3618)
   1-phosphatidyl-1D-myo-inositol 4,5-bisphosphate (1-18:0, 2-16:1) (s_3410) <=> 1-phosphatidyl-1D-myo-inositol 4,5-bisphosphate (1-18:0, 2-16:1) (s_3501)  (cytoplasm)

17. 1-phosphatidyl-1D-myo-inositol 4,5-bisphosphate (1-18:1, 2-16:1) transport, cell envelope-cytoplasm (r_3619)
   1-phosphatidyl-1D-myo-inositol 4,5-bisphosphate (1-18:1, 2-16:1) (s_3411) <=> 1-phosphatidyl-1D-myo-inositol 4,5-bisphosphate (1-18:1, 2-16:1) (s_3503)  (cytoplasm)

18. 1-phosphatidyl-1D-myo-inositol 4,5-bisphosphate (1-16:0, 2-18:1) transport, cell envelope-cytoplasm (r_3620)
   1-phosphatidyl-1D-myo-inositol 4,5-bisphosphate (1-16:0, 2-18:1) (s_3412) <=> 1-phosphatidyl-1D-myo-inositol 4,5-bisphosphate (1-16:0, 2-18:1) (s_3505)  (cytoplasm)

19. 1-phosphatidyl-1D-myo-inositol 4,5-bisphosphate (1-16:1, 2-18:1) transport, cell envelope-cytoplasm (r_3621)
   1-phosphatidyl-1D-myo-inositol 4,5-bisphosphate (1-16:1, 2-18:1) (s_3413) <=> 1-phosphatidyl-1D-myo-inositol 4,5-bisphosphate (1-16:1, 2-18:1) (s_3507)  (cytoplasm)

20. 1-phosphatidyl-1D-myo-inositol 4,5-bisphosphate (1-18:0, 2-18:1) transport, cell envelope-cytoplasm (r_3622)
   1-phosphatidyl-1D-myo-inositol 4,5-bisphosphate (1-18:0, 2-18:1) (s_3414) <=> 1-phosphatidyl-1D-myo-inositol 4,5-bisphosphate (1-18:0, 2-18:1) (s_3509)  (cytoplasm)

21. 1-phosphatidyl-1D-myo-inositol 4,5-bisphosphate (1-18:1, 2-18:1) transport, cell envelope-cytoplasm (r_3623)
   1-phosphatidyl-1D-myo-inositol 4,5-bisphosphate (1-18:1, 2-18:1) (s_3415) <=> 1-phosphatidyl-1D-myo-inositol 4,5-bisphosphate (1-18:1, 2-18:1) (s_3511)  (cytoplasm)

22. 1-phosphatidyl-1D-myo-inositol 4-phosphate (1-16:0, 2-16:1) transport, cell envelope-cytoplasm (r_3624)
   1-phosphatidyl-1D-myo-inositol 4-phosphate (1-16:0, 2-16:1) (s_3325) <=> 1-phosphatidyl-1D-myo-inositol 4-phosphate (1-16:0, 2-16:1) (s_3576)  (cytoplasm)

23. 1-phosphatidyl-1D-myo-inositol 4-phosphate (1-16:1, 2-16:1) transport, cell envelope-cytoplasm (r_3625)
   1-phosphatidyl-1D-myo-inositol 4-phosphate (1-16:1, 2-16:1) (s_3327) <=> 1-phosphatidyl-1D-myo-inositol 4-phosphate (1-16:1, 2-16:1) (s_3577)  (cytoplasm)

24. 1-phosphatidyl-1D-myo-inositol 4-phosphate (1-18:0, 2-16:1) transport, cell envelope-cytoplasm (r_3626)
   1-phosphatidyl-1D-myo-inositol 4-phosphate (1-18:0, 2-16:1) (s_3329) <=> 1-phosphatidyl-1D-myo-inositol 4-phosphate (1-18:0, 2-16:1) (s_3578)  (cytoplasm)

25. 1-phosphatidyl-1D-myo-inositol 4-phosphate (1-18:1, 2-16:1) transport, cell envelope-cytoplasm (r_3627)
   1-phosphatidyl-1D-myo-inositol 4-phosphate (1-18:1, 2-16:1) (s_3331) <=> 1-phosphatidyl-1D-myo-inositol 4-phosphate (1-18:1, 2-16:1) (s_3579)  (cytoplasm)

26. 1-phosphatidyl-1D-myo-inositol 4-phosphate (1-16:0, 2-18:1) transport, cell envelope-cytoplasm (r_3628)
   1-phosphatidyl-1D-myo-inositol 4-phosphate (1-16:0, 2-18:1) (s_3333) <=> 1-phosphatidyl-1D-myo-inositol 4-phosphate (1-16:0, 2-18:1) (s_3580)  (cytoplasm)

27. 1-phosphatidyl-1D-myo-inositol 4-phosphate (1-16:1, 2-18:1) transport, cell envelope-cytoplasm (r_3629)
   1-phosphatidyl-1D-myo-inositol 4-phosphate (1-16:1, 2-18:1) (s_3335) <=> 1-phosphatidyl-1D-myo-inositol 4-phosphate (1-16:1, 2-18:1) (s_3581)  (cytoplasm)

28. 1-phosphatidyl-1D-myo-inositol 4-phosphate (1-18:0, 2-18:1) transport, cell envelope-cytoplasm (r_3630)
   1-phosphatidyl-1D-myo-inositol 4-phosphate (1-18:0, 2-18:1) (s_3337) <=> 1-phosphatidyl-1D-myo-inositol 4-phosphate (1-18:0, 2-18:1) (s_3582)  (cytoplasm)

29. 1-phosphatidyl-1D-myo-inositol 4-phosphate (1-18:1, 2-18:1) transport, cell envelope-cytoplasm (r_3631)
   1-phosphatidyl-1D-myo-inositol 4-phosphate (1-18:1, 2-18:1) (s_3339) <=> 1-phosphatidyl-1D-myo-inositol 4-phosphate (1-18:1, 2-18:1) (s_3583)  (cytoplasm)